1189613.3 (emmamglass/ProbioticsAndWomensHealth): Ubiquinone and other terpenoid-quinone biosynthesis
Organism: Staphylococcus massiliensis CCUG 55927
20 reactions and 18 genes.
The model file names no subsystems; reactions are grouped by the subsystem or pathway that their identifiers have in BiGG, VMH, KEGG or MetaCyc, so a group may be only a fragment of its pathway.
Gene identifiers with a prefix, such as span:AWL63_07680, appear to be sequence matches in KEGG and can belong to other species.

reaction | equation | compartment | EC | gene rule | PMID
rxn32357_c: R05614 | 2-Octaprenyl-3-methyl-5-hydroxy-6-methoxy-1,4-benzoquinone + S-Adenosyl-L-methionine <-> Ubiquinone-8 + S-Adenosyl-homocysteine + 3 H+ | cytosol | 2.1.1.64 | span:AWL63_07680 | -
rxn03395_c: S-Adenosyl-L-Methionine:3-(All-Trans-Octaprenyl)Benzene-1,2-Diol 2-O-Methyltransferase | 2-Octaprenyl-6-hydroxyphenol + S-Adenosyl-L-methionine <-> 2-Octaprenyl-6-methoxyphenol + S-Adenosyl-homocysteine + H+ | cytosol | 2.1.1.222 | span:AWL63_07680 | -
rxn33220_c: S-Adenosyl-L-Methionine:3-Polyprenylcatechol 1-O-Methyltransferase; | 3-Polyprenylcatechol + S-Adenosyl-L-methionine <-> 2-Polyprenyl-6-methoxyphenol + S-Adenosyl-homocysteine + H+ | cytosol | 2.1.1.-, 2.1.1.222 | span:AWL63_07680 | -
rxn15785_c: R08781 | 2-Polyprenyl-3-methyl-5-hydroxy-6-methoxy-1,4-benzoquinone + S-Adenosyl-L-methionine <-> Q + S-Adenosyl-homocysteine | cytosol | 2.1.1.114, 2.1.1.64 | span:AWL63_07680 | -
rxn15783_c: R08774 | 2-Polyprenyl-6-methoxy-1,4-benzoquinone + S-Adenosyl-L-methionine <-> 2-Polyprenyl-3-methyl-6-methoxy-1,4-benzoquinone + S-Adenosyl-homocysteine + H+ | cytosol | 2.1.1.201 | mara:D0851_03065 or sdp:NCTC12225_01536 or efc:EFAU004_02307 | -
rxn06831_c: S-Adenosyl-L-Methione:Demethylmenaquinone Methyltransferase | 2dmmq7 + S-Adenosyl-L-methionine <-> S-Adenosyl-homocysteine + H+ + mql7 | cytosol | 2.1.1.163 | mara:D0851_03065 or sdp:NCTC12225_01536 or efc:EFAU004_02307 | -
rxn16584_c: S-adenosyl-L-methione:demethylmenaquinol methyltransferase | Demethylmenaquinol + S-Adenosyl-L-methionine <-> S-Adenosyl-homocysteine + H+ + Menaquinol | cytosol | 2.1.1.163 | mara:D0851_03065 or sdp:NCTC12225_01536 or efc:EFAU004_02307 | -
rxn03397_c | 2-Octaprenyl-6-methoxy-1,4-benzoquinone + S-Adenosyl-L-methionine -> 2-Octaprenyl-3-methyl-6-methoxy-1,4-benzoquinone + S-Adenosyl-homocysteine + H+ | cytosol | 2.1.1.201 | mara:D0851_03065 or sdp:NCTC12225_01536 or efc:EFAU004_02307 | -
rxn37937_c: Tyrosine Transaminase | L-Tyrosine + 2-Oxoglutarate <-> L-Glutamate + p-hydroxyphenylpyruvate | cytosol | 2.6.1.1, 2.6.1.5, 2.6.1.57 | sca:SCA_0371 or mdv:C5Q96_00430 or skl:C7J89_03860 or tphg:FUT81_09625 | -
rxn00965_c: 4-Hydroxybenzoyl-CoA hydrolase | 4-Hydroxybenzoyl-CoA + H2O -> 4-Hydroxybenzoate + CoA + H+ | cytosol | 3.1.2.23 | pst:PSPTO_3976 | -
rxn15754_c: R08588 | Dehypoxanthine futalosine -> Cyclic de-hypoxanthine futalosine + 2 H+ | cytosol | 1.21.-.- | tts:Ththe16_1102 | -
rxn19940_c: Menf | Chorismate <-> Isochorismate | cytosol | 5.4.4.2, 5.4.99.6 | scv:A4G25_04675 | -
rxn17648_c: Sephchc Synthase | Isochorismate + 2-Oxoglutarate + H+ -> 2-Succinyl-5-enolpyruvyl-6-hydroxy-3-cyclohexene-1-carboxylate + CO2 | cytosol | 2.2.1.9 | snl:BJD96_09695 | -
rxn25492_c: 5-Enolpyruvoyl-6-Hydroxy-2-Succinylcyclohex-3-Ene-1-Carboxylate Pyruvate-Lyase [(1R,6R)-6-Hydroxy-2-Succinylcyclohexa-2,4-Diene-1-Carboxylate-Forming] | 2-Succinyl-5-enolpyruvyl-6-hydroxy-3-cyclohexene-1-carboxylate -> Pyruvate + SHCHC | cytosol | 4.2.99.20 | snl:BJD96_09690 | -
rxn20471_c: (1R,6R)-6-hydroxy-2-succinylcyclohexa-2,4-diene-1-carboxylate hydrolyase (2-succinylbenzoate-forming) | SHCHC -> Succinylbenzoate + H2O | cytosol | 4.2.1.113 | scar:DWB96_05460 | -
rxn02831_c: O-Succinylbenzoate:CoA ligase (AMP-forming) | Succinylbenzoate + ATP + CoA -> Succinylbenzoyl-CoA + PPi + AMP + H+ | cytosol | 6.2.1.26 | sarl:SAP2_10500 | -
rxn32673_c: Naphthoate Synthase | Succinylbenzoyl-CoA + H+ <-> 1,4-Dihydroxy-2-naphthoyl-CoA + H2O | cytosol | 4.1.3.36 | sbac:BVH56_06220 | -
rxn25494_c: 1,4-dihydroxy-2-naphthoyl-CoA hydrolase | H2O + 1,4-Dihydroxy-2-naphthoyl-CoA -> 1-4-Dihydroxy-2-naphthoate + CoA + H+ | cytosol | 3.1.2.28 | sdp:NCTC12225_02125 | -
rxn04673_c: rxn04673 | Phytyl diphosphate + 1-4-Dihydroxy-2-naphthoate -> Demethylphylloquinone + CO2 + PPi + 2 H+ | cytosol | 2.5.1.- | ssif:AL483_06695 | -
rxn04674_c: rxn04674 | Demethylphylloquinone + S-Adenosyl-L-methionine -> Vitamin K1 + S-Adenosyl-homocysteine + H+ | cytosol | 2.1.1.163 | mara:D0851_03065 or sdp:NCTC12225_01536 or efc:EFAU004_02307 | -